Cardiolipin Biosynthesis CL(12:0/i-12:0/13:0/i-24:0) (SMP0267042)

Organism: Mus musculus
Category: Metabolite Pathway / Metabolic

Summary
Cardiolipin (CL) is an important component of the inner mitochondrial membrane where it constitutes about 20% of the total lipid composition. It is essential for the optimal function of numerous enzymes that are involved in mitochondrial energy metabolism (Wikipedia). Cardiolipin biosynthesis occurs mainly in the mitochondria, but there also exists an alternative synthesis route for CDP-diacylglycerol that takes place in the endoplasmic reticulum. This second route may supplement this pathway. All membrane-localized enzymes are coloured dark green in the image. First, dihydroxyacetone phosphate (or glycerone phosphate) from glycolysis is used by the cytosolic enzyme glycerol-3-phosphate dehydrogenase [NAD(+)] to synthesize sn-glycerol 3-phosphate. Second, the mitochondrial outer membrane enzyme glycerol-3-phosphate acyltransferase esterifies an acyl-group to the sn-1 position of sn-glycerol 3-phosphate to form 1-acyl-sn-glycerol 3-phosphate (lysophosphatidic acid or LPA). Third, the enzyme 1-acyl-sn-glycerol-3-phosphate acyltransferase converts LPA into phosphatidic acid (PA or 1,2-diacyl-sn-glycerol 3-phosphate) by esterifying an acyl-group to the sn-2 position of the glycerol backbone. PA is then transferred to the inner mitochondrial membrane to continue cardiolipin synthesis. Fourth, magnesium-dependent phosphatidate cytidylyltransferase catalyzes the conversion of PA into CDP-diacylglycerol. Fifth, CDP-diacylglycerol--glycerol-3-phosphate 3-phosphatidyltransferase synthesizes phosphatidylglycerophosphate (PGP). Sixth, phosphatidylglycerophosphatase and protein-tyrosine phosphatase dephosphorylates PGP to form phosphatidylglycerol (PG). Last, cardiolipin synthase catalyzes the synthesis of cardiolipin by transferring a phosphatidyl group from a second CDP-diacylglycerol to PG. It requires a divalent metal cation cofactor.

Proteins
Glycerol-3-phosphate dehydrogenase [NAD(+)], cytoplasmic (Gpd1, P13707); Glycerol-3-phosphate dehydrogenase [NAD(+)], cytoplasmic (Gpd1, Q5DTS5); 1-Acyl-sn-glycerol-3-phosphate acyltransferase epsilon (Agpat5, Q9D1E8); 1-acyl-sn-glycerol-3-phosphate acyltransferase epsilon (Agpat5, Q8CGN6); Phosphatidate cytidylyltransferase 2 (Cds2, Q99L43); Phosphatidate cytidylyltransferase 2 (Cds2, Q6NSU1); CDP-diacylglycerol--glycerol-3-phosphate 3-phosphatidyltransferase, mitochondrial (Pgs1, Q8BHF7); CDP-diacylglycerol--glycerol-3-phosphate 3-phosphatidyltransferase, mitochondrial (Pgs1, Q8R4R7); Phosphatidylglycerophosphatase and protein-tyrosine phosphatase 1 (Ptpmt1, Q66GT5); Phosphatidylglycerophosphatase and protein-tyrosine phosphatase 1 (Ptpmt1, Q9D622); Glycerol-3-phosphate acyltransferase; Cardiolipin synthase

Genes in the diagram
Gpam, Crls1

Metabolites
Coenzyme A; Cytidine monophosphate; Cytidine triphosphate; Dihydroxyacetone phosphate; Glycerol 3-phosphate; Hydrogen Ion; Isododecanoyl-CoA; Lauroyl-CoA; LysoPA(12:0/0:0); NAD; NADH; PG(16:0/16:0); Phosphate; Pyrophosphate; Water

Reactions among these elements
1. Dihydroxyacetone phosphate + NADH => Glycerol 3-phosphate + NAD; enzyme: Glycerol-3-phosphate dehydrogenase [NAD(+)], cytoplasmic (Gpd1)
2. Lauroyl-CoA + Glycerol 3-phosphate => Coenzyme A + LysoPA(12:0/0:0); enzyme: Glycerol-3-phosphate acyltransferase (Gpam), glycerol-3-phosphate acyltransferase

References
PMID 3027100, PMID 3755721, PMID 3015943, PMID 1721057, PMID 16682971, PMID 16141072